One subsystem of Plasmodium falciparum 3D7_GCF_000002765.6.faa (wupeng1998/PEAR), a genome-scale metabolic model of Plasmodium falciparum 3D7: 63 reactions and 28 genes.
The model file names no subsystems; reactions are grouped by the subsystem or pathway that their identifiers have in BiGG, VMH, KEGG or MetaCyc, so a group may be only a fragment of its pathway.

1. Acetate reversible transport via proton symport
   Acetate [cytosol] + H+ [extracellular space] → Acetate [extracellular space] + H+ [cytosol]

2. AMP transport inout via proton symport
   AMP [extracellular space] + H+ [extracellular space] → AMP [cytosol] + H+ [cytosol]

3. L arginine phosphate transport inout via proton symport
   L Arginine phosphate [extracellular space] + H+ [extracellular space] ⇌ L Arginine phosphate [cytosol] + H+ [cytosol]

4. L asparagine reversible transport via proton symport
   L-Asparagine [extracellular space] + H+ [extracellular space] → L-Asparagine [cytosol] + H+ [cytosol]

5. Calcium efflux  via ABC system, EC 3.6.3.8
   ATP [cytosol] + Calcium [cytosol] + H2O [cytosol] → ADP [cytosol] + Calcium [extracellular space] + H+ [cytosol] + Phosphate [cytosol]
   Genes: XP_001349175.1 or XP_001350994.1 or XP_024329152.1

6. Calcium transport inout via proton antiporter
   Calcium [cytosol] + H+ [extracellular space] → Calcium [extracellular space] + H+ [cytosol]
   Genes: XP_966025.1

7. Cadminum transport out via antiport
   Cadmium [cytosol] + H+ [extracellular space] + Potassium [extracellular space] → Cadmium [extracellular space] + H+ [cytosol] + Potassium [cytosol]
   Genes: XP_001349062.1

8. Potassium transport via uniport (facilitated diffusion)
   Potassium [extracellular space] ⇌ Potassium [cytosol]
   Genes: XP_001348796.2 or XP_001350669.2

9. T00114b
   ATP [cytosol] + Choline [cytosol] + H2O [cytosol] → ADP [cytosol] + Choline [extracellular space] + H+ [cytosol] + Phosphate [cytosol]

10. Citrate transport in via Mn complex
   Citrate [extracellular space] + H+ [extracellular space] + Manganese [extracellular space] → Citrate [cytosol] + H+ [cytosol] + Manganese [cytosol]

11. L-cysteine transport via ABC system, EC 3.6.3.21
   ATP [cytosol] + L-Cysteine [extracellular space] + H2O [cytosol] → ADP [cytosol] + L-Cysteine [cytosol] + H+ [cytosol] + Phosphate [cytosol]

12. Dodecanoate transport via proton symport
   Dodecanoate (n-C12:0) [periplasm] + H+ [periplasm] → Dodecanoate (n-C12:0) [cytosol] + H+ [cytosol]

13. Dihydroxyacetone transport via facilitated diffusion
   Dihydroxyacetone [extracellular space] ⇌ Dihydroxyacetone [cytosol]
   Genes: XP_001348009.1

14. DTMP transport inout via proton symport
   DTMP [extracellular space] + H+ [extracellular space] → DTMP [cytosol] + H+ [cytosol]

15. Fructose 6 phosphate transport via phosphate antiport
   D-Fructose 6-phosphate [extracellular space] + 2 Phosphate [cytosol] → D-Fructose 6-phosphate [cytosol] + 2 Phosphate [extracellular space]

16. Iron (II) transport via ABC system
   ATP [cytosol] + Fe2+ [extracellular space] + H2O [cytosol] → ADP [cytosol] + Fe2+ [cytosol] + H+ [cytosol] + Phosphate [cytosol]
   Genes: XP_002809086.1 or XP_966116.1

17. Iron (III) transport via ABC system, EC 3.6.3.30
   ATP [cytosol] + Iron (Fe3+) [extracellular space] + H2O [cytosol] → ADP [cytosol] + Iron (Fe3+) [cytosol] + H+ [cytosol] + Phosphate [cytosol]
   Genes: XP_001348495.2

18. Folate transport via proton simport
   Folate [extracellular space] + H+ [extracellular space] → Folate [cytosol] + H+ [cytosol]
   Genes: XP_001347843.1 or XP_001349240.1

19. Formate transport in via proton symport
   Formate [extracellular space] + H+ [extracellular space] → Formate [cytosol] + H+ [cytosol]
   Genes: XP_001351236.1

20. D-fructose transport via PEP:Pyr PTS
   D-Fructose [extracellular space] + Phosphoenolpyruvate [cytosol] → D-Fructose 1-phosphate [cytosol] + Pyruvate [cytosol]

21. Galactose transport via PTS
   D-Galactose [extracellular space] + Phosphoenolpyruvate [cytosol] ⇌ D-Galactose 6-phosphate [cytosol] + Pyruvate [cytosol]

22. D galactose transport in via proton symport
   D-Galactose [extracellular space] + H+ [extracellular space] → D-Galactose [cytosol] + H+ [cytosol]
   Genes: XP_001352032.1

23. L-glutamatetransport via diffusion
   L-Glutamate [cytosol] ⇌ L-Glutamate [extracellular space]
   Genes: XP_001348005.2 or XP_001349605.2 or XP_001350493.1 or XP_001350709.2 or XP_001351712.1 or XP_966277.1

24. GMP transport inout via proton symport
   GMP [extracellular space] + H+ [extracellular space] → GMP [cytosol] + H+ [cytosol]

25. H2s transport (diffusion)
   Hydrogen sulfide [cytosol] ⇌ Hydrogen sulfide [extracellular space]
   Genes: none (spontaneous)

26. Bicarbonate transport via ABC
   ATP [cytosol] + H2O [cytosol] + Bicarbonate [extracellular space] → ADP [cytosol] + H+ [cytosol] + Bicarbonate [cytosol] + Phosphate [cytosol]
   Genes: XP_001349388.1

27. Hexadecanoate transport via proton symport
   H+ [periplasm] + Hexadecanoate (n-C16:0) [periplasm] → H+ [cytosol] + Hexadecanoate (n-C16:0) [cytosol]

28. Hydroxymethl pyrimidine phosphate ABC transport
   4-Amino-5-hydroxymethyl-2-methylpyrimidine [extracellular space] + ATP [cytosol] + H2O [cytosol] → 4-Amino-5-hydroxymethyl-2-methylpyrimidine [cytosol] + ADP [cytosol] + H+ [cytosol] + Phosphate [cytosol]

29. L isoleucine reversible transport via proton symport
   H+ [extracellular space] + L-Isoleucine [extracellular space] → H+ [cytosol] + L-Isoleucine [cytosol]

30. L leucine reversible transport via proton symport
   H+ [extracellular space] + L-Leucine [extracellular space] → H+ [cytosol] + L-Leucine [cytosol]

31. MAN1P transport inout via proton symport
   H+ [extracellular space] + D-Mannose 1-phosphate [extracellular space] ⇌ H+ [cytosol] + D-Mannose 1-phosphate [cytosol]

32. Nickel transport in/out via permease(noH+)
   Nickel [cytosol] ⇌ Nickel [extracellular space]
   Genes: XP_001347881.2

33. Nitrite transport in via proton symport, reversible
   H+ [extracellular space] + Nitrite [extracellular space] → H+ [cytosol] + Nitrite [cytosol]
   Genes: XP_001351236.1

34. Nitrate transport in via proton symport
   H+ [extracellular space] + Nitrate [extracellular space] → H+ [cytosol] + Nitrate [cytosol]
   Genes: XP_001351236.1

35. Octadecanoate transport via proton symport
   H+ [extracellular space] + Octadecanoate (n-C18:0) [extracellular space] → H+ [cytosol] + Octadecanoate (n-C18:0) [cytosol]

36. Octadecanoate transport via proton symport
   H+ [periplasm] + Octadecanoate (n-C18:0) [periplasm] → H+ [cytosol] + Octadecanoate (n-C18:0) [cytosol]

37. Octadecenoate transport via proton symport
   H+ [periplasm] + Octadecenoate (n-C18:1) [periplasm] → H+ [cytosol] + Octadecenoate (n-C18:1) [cytosol]

38. L phenylalanine reversible transport via proton symport
   H+ [extracellular space] + L-Phenylalanine [extracellular space] → H+ [cytosol] + L-Phenylalanine [cytosol]

39. Tripeptide Opp3 transport
   ATP [cytosol] + H2O [cytosol] + Proline-histidine-glutamine tripeptide [extracellular space] → ADP [cytosol] + H+ [cytosol] + Phosphate [cytosol] + Proline-histidine-glutamine tripeptide [cytosol]

40. Riboflavin transport in via proton symport
   H+ [extracellular space] + Riboflavin C17H20N4O6 [extracellular space] → H+ [cytosol] + Riboflavin C17H20N4O6 [cytosol]
   Genes: XP_001348495.2

41. D ribose transport out via ABC system
   ATP [cytosol] + H2O [cytosol] + D-Ribose [cytosol] → ADP [cytosol] + H+ [cytosol] + Phosphate [cytosol] + D-Ribose [extracellular space]

42. Sulfate transport in via proton symport
   H+ [extracellular space] + Sulfate [extracellular space] → H+ [cytosol] + Sulfate [cytosol]

43. L threonine reversible transport via proton symport
   H+ [extracellular space] + L-Threonine [extracellular space] → H+ [cytosol] + L-Threonine [cytosol]

44. L tryptophan reversible transport via proton symport
   H+ [extracellular space] + L-Tryptophan [extracellular space] → H+ [cytosol] + L-Tryptophan [cytosol]

45. Tetradecanoate transport via proton symport
   H+ [periplasm] + Tetradecanoate (n-C14:0) [periplasm] → H+ [cytosol] + Tetradecanoate (n-C14:0) [cytosol]

46. L tyrosine reversible transport via proton symport
   H+ [extracellular space] + L-Tyrosine [extracellular space] → H+ [cytosol] + L-Tyrosine [cytosol]

47. UMP transport in via proton symport
   H+ [extracellular space] + UMP [extracellular space] → H+ [cytosol] + UMP [cytosol]

48. L valine reversible transport via proton symport
   H+ [extracellular space] + L-Valine [extracellular space] → H+ [cytosol] + L-Valine [cytosol]

49. Facilitated diffusion
   Folate [extracellular space] → Folate [cytosol]
   Genes: XP_001348495.2

50. D-glucose transport via ABC system, EC 3.6.3.17
   ATP [cytosol] + D-Glucose [extracellular space] + H2O [cytosol] → ADP [cytosol] + D-Glucose [cytosol] + H+ [cytosol] + Phosphate [cytosol]

51. L-valine transport via ABC system
   ATP [cytosol] + H2O [cytosol] + L-Valine [extracellular space] → ADP [cytosol] + H+ [cytosol] + Phosphate [cytosol] + L-Valine [cytosol]

52. Citrate transport in via Zn complex
   Citrate [extracellular space] + H+ [extracellular space] + Zinc [extracellular space] → Citrate [cytosol] + H+ [cytosol] + Zinc [cytosol]

53. Zinc transport out via antiport
   H+ [extracellular space] + Potassium [extracellular space] + Zinc [cytosol] → H+ [cytosol] + Potassium [cytosol] + Zinc [extracellular space]
   Genes: XP_001349062.1

54. Zinc transport via ABC system, EC 3.6.3.5
   ATP [cytosol] + H2O [cytosol] + Zinc [extracellular space] → ADP [cytosol] + H+ [cytosol] + Phosphate [cytosol] + Zinc [cytosol]

55. Cobalt (Co+2) transport via diffusion (extracellular to cytoplasm)
   Co2+ [cytosol] ⇌ Co2+ [extracellular space]
   Genes: XP_001347881.2

56. Cobalt transport via ABC system
   ATP [cytosol] + Co2+ [extracellular space] + H2O [cytosol] → ADP [cytosol] + Co2+ [cytosol] + H+ [cytosol] + Phosphate [cytosol]
   Genes: XP_001348495.2 or XP_001350392.1

57. Copper transport via ABC system, EC 3.6.3.4
   ATP [cytosol] + Copper [extracellular space] + H2O [cytosol] → ADP [cytosol] + Copper [cytosol] + H+ [cytosol] + Phosphate [cytosol]
   Genes: XP_001351718.1

58. Copper export via ATPase, EC 3.6.3.4
   ATP [cytosol] + Copper [cytosol] + H2O [cytosol] → ADP [cytosol] + Copper [extracellular space] + H+ [cytosol] + Phosphate [cytosol]
   Genes: XP_024328908.1

59. Isocitrate transport in via Mg complex
   H+ [extracellular space] + Isocitrate [extracellular space] + Magnesium [extracellular space] → H+ [cytosol] + Isocitrate [cytosol] + Magnesium [cytosol]

60. Magnesium transport in/out via permease (no H+)
   Magnesium [cytosol] ⇌ Magnesium [extracellular space]
   Genes: XP_001347881.2 or XP_001348429.1 or XP_024329021.1

Boundary reactions, extracellular space, both ways: Coenzyme A; Chloride; 1-deoxy-D-xylulose.

Subsystem: Transport